A KEGG organism pathway
Organism: Providencia stuartii ATCC 33672 (Prokaryotes > Bacteria > Enterobacteria > Providencia)
Genes are placed on KEGG's reference pathway by orthology. The organism may not use every step.

## Genes
  fadD (DR96_2976): long-chain-fatty-acid--CoA ligase [K01897; EC 6.2.1.3]
  DR96_3945: AMP-binding enzyme family protein [K01897; EC 6.2.1.3]
  DR96_1473: NADH pyrophosphatase zinc ribbon domain protein [K03426; EC 3.6.1.22]
  icd (DR96_3454): isocitrate dehydrogenase, NADP-dependent [K00031; EC 1.1.1.42]
  katA (DR96_3619): catalase [K03781; EC 1.11.1.6]
  sodC (DR96_3239): superoxide dismutase Cu-Zn [K04565; EC 1.15.1.1]
  sodA (DR96_1164): superoxide dismutase Mn [K04564; EC 1.15.1.1]
  sodB (DR96_2827): superoxide dismutase Fe [K04564; EC 1.15.1.1]

Name of this pathway: Peroxisome - Providencia stuartii ATCC 33672
KEGG pathway psx04146
Class: Cellular Processes > Transport and catabolism
